One subsystem of bin_041 (David-Lee86/min-com-choc), a genome-scale metabolic model of an organism or community that the file does not name: 14 reactions and 8 genes.

1. RXN-13442
   malonyl-CoA + (5Z,8Z,11Z,14Z,17Z)-icosapentaenoyl-CoA + H+ → (5Z,8Z,11Z,14Z,17Z)-3-oxodocosapentaenoyl-CoA + CoA + CO2  (cytosol)

2. RXN-13443
   (5Z,8Z,11Z,14Z,17Z)-3-oxodocosapentaenoyl-CoA + NAD(P)H + H+ → (3R,5Z,8Z,11Z,14Z,17Z)-3-hydroxydocosapentaenoyl-CoA + NAD(P)+  (cytosol)
   Genes: bin_041_contig1075_790_1842_+

3. RXN-13444
   (3R,5Z,8Z,11Z,14Z,17Z)-3-hydroxydocosapentaenoyl-CoA → (2E,7Z,10Z,13Z,16Z,19Z)-docosahexaenoyl-CoA + H2O  (cytosol)

4. RXN-13445
   (2E,7Z,10Z,13Z,16Z,19Z)-docosahexaenoyl-CoA + a reduced two electron carrier → (7Z,10Z,13Z,16Z,19Z)-docosapentaenoyl-CoA + an oxidized electron carrier  (cytosol)

5. RXN-16082
   malonyl-CoA + (7Z,10Z,13Z,16Z,19Z)-docosapentaenoyl-CoA + H+ → (9Z,12Z,15Z,18Z,21Z)-3-oxotetracosapentaenoyl-CoA + CoA + CO2  (cytosol)

6. RXN-16129
   (9Z,12Z,15Z,18Z,21Z)-3-oxotetracosapentaenoyl-CoA + NADPH + H+ → (3R,9Z,12Z,15Z,18Z,21Z)-3-hydroxytetracosapentaenoyl-CoA + NADP+  (cytosol)
   Genes: bin_041_contig1075_790_1842_+

7. RXN-16130
   (3R,9Z,12Z,15Z,18Z,21Z)-3-hydroxytetracosapentaenoyl-CoA → (2E,9Z,12Z,15Z,18Z,21Z)-tetracosahexaenoyl-CoA + H2O  (cytosol)

8. RXN-16131
   (2E,9Z,12Z,15Z,18Z,21Z)-tetracosahexaenoyl-CoA + NADPH + H+ → (9Z,12Z,15Z,18Z,21Z)-tetracosapentaenoyl-CoA + NADP+  (cytosol)

9. RXN-16132
   (9Z,12Z,15Z,18Z,21Z)-tetracosapentaenoyl-CoA + dioxygen + 2 a ferrocytochrome b5 + 2 H+ → (6Z,9Z,12Z,15Z,18Z,21Z)-tetracosahexaenoyl-CoA + 2 H2O + 2 a ferricytochrome b5  (cytosol)
   Genes: bin_041_contig962_3165_3497_+

10. RXN-16134
   (6Z,9Z,12Z,15Z,18Z,21Z)-tetracosahexaenoyl-CoA + dioxygen → (2E,6Z,9Z,12Z,15Z,18Z,21Z)-tetracosaheptaenoyl-CoA + hydrogen peroxide  (cytosol)

11. RXN-16135
   (2E,6Z,9Z,12Z,15Z,18Z,21Z)-tetracosaheptaenoyl-CoA + H2O → (3S,6Z,9Z,12Z,15Z,18Z,21Z)-3-hydroxytetracosahexaenoyl-CoA  (cytosol)
   Genes: (bin_041_contig1290_314_535_+) or (bin_041_contig1290_87_293_+) or (bin_041_contig1290_633_1232_+)

12. RXN-16136
   (3S,6Z,9Z,12Z,15Z,18Z,21Z)-3-hydroxytetracosahexaenoyl-CoA + NAD+ → (6Z,9Z,12Z,15Z,18Z,21Z)-3-oxotetracosahexaenoyl-CoA + NADH + H+  (cytosol)

13. acetyl-CoA C-acyltransferase
   (6Z,9Z,12Z,15Z,18Z,21Z)-3-oxotetracosahexaenoyl-CoA + CoA → (4Z,7Z,10Z,13Z,16Z,19Z)-docosahexaenoyl-CoA + acetyl-CoA  (cytosol)
   Genes: (bin_041_contig430_1830_2090_-) or (bin_041_contig430_1255_1716_-) or (bin_041_contig430_2114_2449_-)

14. RXN-16103
   (4Z,7Z,10Z,13Z,16Z,19Z)-docosahexaenoyl-CoA + a glycerolipid ⇌ a [glycerolipid]-(4Z,7Z,10Z,13Z,16Z,19Z)-docosahexaenoate + CoA  (cytosol)

Subsystem: docosahexaenoate biosynthesis III (6-desaturase, mammals)